One subsystem of AGORA 1.03 Sutterella parvirubra YIT 11816, a genome-scale metabolic model of Sutterella parvirubra YIT 11816: 7 reactions and 6 genes.

reaction | equation | compartment | EC | gene rule | PMID
Erythrose 4-phosphate dehydrogenase | D-Erythrose 4-phosphate + H2O + NAD+ ⇌ 4-Phospho-D-erythronate + 2 H+ + NADH | cytosol | 1.2.1.72 | g.27712.CDS.540 | -
Pyridoxine biosynthesis glutamine amidotransferase | Glyceraldehyde 3-phosphate + L-glutamine + D-ribulose 5-phosphate(2-) → L-glutamate(1-) + 3 H2O + H+ + phosphate + Pyridoxal 5-phosphate | cytosol | - | unknown gene | -
O-Phospho-4-hydroxy-L-threonine:2-oxoglutarate aminotransferase | L-glutamate(1-) + 2-Oxo-3-hydroxy-4-phosphobutanoate ⇌ 2-Oxoglutarate + O-Phospho-4-hydroxy-L-threonine | cytosol | 2.6.1.52 | g.27712.CDS.442 | -
4-Hydroxy-L-threonine synthase | H2O + O-Phospho-4-hydroxy-L-threonine → 4-Hydroxy-L-threonine + phosphate | cytosol | 4.2.3, 4.2.3.1 | g.27712.CDS.1234 or g.27712.CDS.857 | -
NAD-dependent threonine 4-phosphate dehydrogenase | NAD+ + O-Phospho-4-hydroxy-L-threonine ⇌ 2-Amino-3-oxo-4-phosphonooxybutyrate + H+ + NADH | cytosol | - | g.27712.CDS.1695 or g.27712.CDS.1695 | -
4-hydroxythreonine-4-phosphate dehydrogenase | 2-Amino-3-oxo-4-phosphonooxybutyrate + H+ → 3-Amino-2-oxopropyl phosphate + CO2 | cytosol | - | g.27712.CDS.1695 | -
pyridoxine 5-phosphate synthase | 3-Amino-2-oxopropyl phosphate + 1-deoxy-D-xylulose 5-phosphate → 2 H2O + H+ + Pyridoxine 5-phosphate + phosphate | cytosol | - | g.27712.CDS.1944 | -

Genes: g.27712.CDS.1234, g.27712.CDS.857, g.27712.CDS.1695, g.27712.CDS.540, g.27712.CDS.442, g.27712.CDS.1944

Subsystem: Vitamin B6 metabolism